One subsystem of AGORA2 Helicobacter pylori Hp P 3, a genome-scale metabolic model of Helicobacter pylori Hp P 3, version 2.01: 8 reactions and 8 genes.
Reactions are grouped by the subsystem they have in other AGORA2 strains.

- L-alanine + proton + Pimeloyl-CoA <=> 8-Amino-7-oxononanoate + Carbon dioxide + Coenzyme A in the cytoplasm. 8-amino-7-oxononanoate synthase (EC 2.3.1.47), no gene assigned.
- 8-Amino-7-oxononanoate + S-Adenosyl-L-methionine <=> S-Adenosyl-4-methylthio-2-oxobutanoate + 7,8-Diaminononanoate in the cytoplasm. adenosylmethionine-8-amino-7-oxononanoate transaminase (EC 2.6.1.62), encoded by 992074.3.1169.peg.
- ATP + Carbon dioxide + 7,8-Diaminononanoate => ADP + Dethiobiotin + 3 proton + hydrogenphosphate in the cytoplasm. dethiobiotin synthase (EC 6.3.3.3), encoded by 992074.3.114.peg.
- S-Adenosyl-L-methionine + Dethiobiotin + Sulfur => Biotin + 5-Deoxyadenosine + proton + L-methionine in the cytoplasm. Biotin synthase (EC 2.8.1.6), encoded by 992074.3.3.peg.
- d-biotin d-sulfoxide + proton + Nicotinamide adenine dinucleotide - reduced => Biotin + Water + Nicotinamide adenine dinucleotide in the cytoplasm. Biotin sulfoxide reductase (EC 1.-.-.-), encoded by AYS23_RS03060 or WP_000028289.1.
- d-biotin d-sulfoxide + proton + Nicotinamide adenine dinucleotide phosphate - reduced => Biotin + Water + Nicotinamide adenine dinucleotide phosphate in the cytoplasm. Biotin sulfoxide reductase (EC 1.-.-.-), encoded by WP_000028289.1 or AYS23_RS03060.
- Holocarboxylase (biotin covalent bound to Lys residue of apoC) + ATP + Bicarbonate => ADP + Carboxybiotin-carboxyl-carrier protein + proton + hydrogenphosphate in the cytoplasm. biotin-carboxyl-carrier-protein:carbon-dioxide ligase (ADP-forming), encoded by AYS23_RS02865 and unknown genes and AYS23_RS02860.
- S-Adenosyl-L-methionine + Malonyl-CoA => S-Adenosyl-L-homocysteine + Malonyl-CoA methyl ester in the cytoplasm. Malonyl-CoA methyltransferase BioC (EC 2.1.1.197), encoded by 992074.3.1376_2.peg.

Subsystem: Biotin metabolism